# Cardiolipin Biosynthesis CL(20:4(5Z,8Z,11Z,14Z)/18:4(6Z,9Z,12Z,15Z)/20:2(11Z,14Z)/22:5(7Z,10Z,13Z,16Z,19Z)) (SMP0326719)

Organism: Mus musculus
Category: Metabolite Pathway / Metabolic

## Description
Cardiolipin (CL) is an important component of the inner mitochondrial membrane where it constitutes about 20% of the total lipid composition. It is essential for the optimal function of numerous enzymes that are involved in mitochondrial energy metabolism (Wikipedia). Cardiolipin biosynthesis occurs mainly in the mitochondria, but there also exists an alternative synthesis route for CDP-diacylglycerol that takes place in the endoplasmic reticulum. This second route may supplement this pathway. All membrane-localized enzymes are coloured dark green in the image. First, dihydroxyacetone phosphate (or glycerone phosphate) from glycolysis is used by the cytosolic enzyme glycerol-3-phosphate dehydrogenase [NAD(+)] to synthesize sn-glycerol 3-phosphate. Second, the mitochondrial outer membrane enzyme glycerol-3-phosphate acyltransferase esterifies an acyl-group to the sn-1 position of sn-glycerol 3-phosphate to form 1-acyl-sn-glycerol 3-phosphate (lysophosphatidic acid or LPA). Third, the enzyme 1-acyl-sn-glycerol-3-phosphate acyltransferase converts LPA into phosphatidic acid (PA or 1,2-diacyl-sn-glycerol 3-phosphate) by esterifying an acyl-group to the sn-2 position of the glycerol backbone. PA is then transferred to the inner mitochondrial membrane to continue cardiolipin synthesis. Fourth, magnesium-dependent phosphatidate cytidylyltransferase catalyzes the conversion of PA into CDP-diacylglycerol. Fifth, CDP-diacylglycerol--glycerol-3-phosphate 3-phosphatidyltransferase synthesizes phosphatidylglycerophosphate (PGP). Sixth, phosphatidylglycerophosphatase and protein-tyrosine phosphatase dephosphorylates PGP to form phosphatidylglycerol (PG). Last, cardiolipin synthase catalyzes the synthesis of cardiolipin by transferring a phosphatidyl group from a second CDP-diacylglycerol to PG. It requires a divalent metal cation cofactor.

## References
PMID 3027100, PMID 3755721, PMID 3015943, PMID 1721057, PMID 16682971, PMID 16141072